One subsystem of HOT1A3_RAST_annotation_gapfill_model_SEED_model (wosnat/HOT1A3-model), a genome-scale metabolic model of an organism or community that the file does not name: 4 reactions and 3 genes.
The model file names no subsystems; reactions are grouped by the subsystem or pathway that their identifiers have in BiGG, VMH, KEGG or MetaCyc, so a group may be only a fragment of its pathway.

reaction | equation | compartment | EC | gene rule | PMID
20alpha Hydroxycholesterol hydrogen donor oxygen oxidoreductase 17 alpha hydroxylating | NADPH + O2 + H+ + 20alpha-Hydroxycholesterol -> H2O + NADP + 17alpha,20alpha-Dihydroxycholesterol | cytosol_0 | 1.14.99.9 | ACZ81_RS20070 | -
Estrone 3-sulfate sulfohydrolase | H2O + Estrone 3-sulfate <-> Sulfate + H+ + Estrone | cytosol_0 | 3.1.6.1, 3.1.6.2 | ACZ81_RS17225 | -
S adenosyl L methionine 2 Hydroxyestrone O methyltransferase | S-Adenosyl-L-methionine + 2-Hydroxyestrone <-> S-Adenosyl-homocysteine + H+ + 2-Methoxyestrone | cytosol_0 | 2.1.1.6 | ACZ81_RS18875 | -
rxn03260 | S-Adenosyl-L-methionine + 2-OH-Estradiol <-> S-Adenosyl-homocysteine + H+ + 2-Methoxyestradiol-17beta | cytosol_0 | 2.1.1.6 | ACZ81_RS18875 | -

Genes: ACZ81_RS20070, ACZ81_RS17225, ACZ81_RS18875

Subsystem: Steroid hormone biosynthesis